One subsystem of Lactobacillus acetotolerans strain UBA5490 (Tjmoutinho/Lactobacillus), a genome-scale metabolic model of Lactobacillus acetotolerans: 7 reactions and 5 genes.
The model file names no subsystems; reactions are grouped by the subsystem or pathway that their identifiers have in BiGG, VMH, KEGG or MetaCyc, so a group may be only a fragment of its pathway.

- ATP + L-Lysine + UDP-N-acetylmuramoyl-L-alanyl-D-glutamate <-> ADP + Phosphate + H+ + UDP-N-acetylmuramoyl-L-alanyl-D-glutamyl-L-lysine in the cytosol. UDP-N-acetylmuramoyl-L-alanyl-D-glutamate:L-lysine gamma-ligase (ADP-forming) (EC 6.3.2.7), encoded by 1600_._24_._peg_._1198.
- H2O + Bactoprenyl diphosphate -> Phosphate + 2 H+ + Undecaprenylphosphate in the cytosol. Undecaprenyl-diphosphate phosphohydrolase (EC 3.6.1.27), encoded by 1600_._24_._peg_._77.
- Undecaprenylphosphate + UDPMurAc(oyl-L-Ala-D-gamma-Glu-L-Lys-D-Ala-D-Ala) <-> UMP + MurAc(oyl-L-Ala-D-gamma-Glu-L-Lys-D-Ala-D-Ala)-diphospho- undecaprenol in the cytosol. UDPMurAc(oyl-L-Ala-D-gamma-Glu-L-Lys-D-Ala-D-Ala):undecaprenyl-phosphate phospho-N-acetylmuramoyl-pentapeptide-transferase (EC 2.7.8.13), encoded by 1600_._24_._peg_._827.
- Undecaprenylphosphate + UDP-N-acetylmuramoyl-L-alanyl-D-glutamyl-6-carboxy-L-lysyl-D-alanyl- D-alanine <-> UMP + Undecaprenyl-diphospho-N-acetylmuramoyl-L-alanyl-D-glutamyl-meso-2-6-diaminopimeloyl-D-alanyl-D-alanine in the cytosol. UDP-N-acetylmuramoyl-L-alanyl-gamma-D-glutamyl-meso-2,6-diaminopimeloyl-D-alanyl-D-alanine:undecaprenyl-phosphate phospho-N-acetylmuramoyl-pentapeptide-transferase (EC 2.7.8.13), encoded by 1600_._24_._peg_._827.
- UDP-N-acetylglucosamine + Undecaprenyl-diphospho-N-acetylmuramoyl-L-alanyl-D-glutamyl-meso-2-6-diaminopimeloyl-D-alanyl-D-alanine <-> UDP + Undecaprenyl-diphospho-N-acetylmuramoyl--N-acetylglucosamine-L-ala-D-glu-meso-2-6-diaminopimeloyl-D-ala-D-ala in the cytosol. UDP-N-acetyl-D-glucosamine:undecaprenyl-diphospho-N-acetylmuramoyl-L-alanyl-gamma-D-glutamyl-meso-2,6-diaminopimeloyl-D-alanyl-D-alanine 4-beta-N-acetylglucosaminlytransferase (EC 2.4.1.227), encoded by 1600_._24_._peg_._825.
- UDP-N-acetylglucosamine + MurAc(oyl-L-Ala-D-gamma-Glu-L-Lys-D-Ala-D-Ala)-diphospho- undecaprenol <-> UDP + Undecaprenyl-diphospho-N-acetylmuramoyl-(N-acetylglucosamine)-L-alanyl-gamma-D-glutamyl-L-lysyl-D-alanyl-D-alanine in the cytosol. UDP-N-acetyl-D-glucosamine:N-acetyl-alpha-D-muramyl(oyl-L-Ala-gamma-D-Glu-L-Lys-D-Ala-D-Ala)-diphosphoundecaprenol 4-beta-N-acetylglucosaminlytransferase (EC 2.4.1.227), encoded by 1600_._24_._peg_._825.
- ATP + NH3 + Undecaprenyl-diphospho-N-acetylmuramoyl-(N-acetylglucosamine)-L-alanyl-gamma-D-glutamyl-L-lysyl-D-alanyl-D-alanine -> ADP + Phosphate + H+ + Undecaprenyl-diphospho-N-acetylmuramoyl-(N-acetylglucosamine)-L-alanyl-D-isoglutaminyl-L-lysyl-D-alanyl-D-alanine in the cytosol. Undecaprenyl-diphospho-N-acetylmuramoyl-(N-acetylglucosamine)-L-alanyl-gamma-D-glutamyl-L-lysyl-D-alanyl-D-alanine:ammonia ligase (ADP-forming) (EC 6.3.5.-), encoded by 1600_._24_._peg_._1205.

Genes: 1600_._24_._peg_._825, 1600_._24_._peg_._827, 1600_._24_._peg_._1198, 1600_._24_._peg_._1205, 1600_._24_._peg_._77

Subsystem: Peptidoglycan biosynthesis